Organism: Rattus norvegicus
Category: Metabolic
Propagated by homology from PW017748

Summary:
A triglyceride (TG, triacylglycerol, TAG, or triacylglyceride) is an ester derived from glycerol and three fatty acids. Triglycerides are the main constituents of body fat in humans and other animals, as well as vegetable fat. They are also present in the blood to enable the bidirectional transference of adipose fat and blood glucose from the liver, and are a major component of human skin oils. (Wikipedia) De novo biosynthesis of triglycerides is also known as the phosphatidic acid pathway, and it is mainly associated with the liver and adipose tissue. All membrane-localized enzymes are coloured dark green in the image. First, dihydroxyacetone phosphate (or glycerone phosphate) from glycolysis is used by the cytosolic enzyme glycerol-3-phosphate dehydrogenase [NAD(+)] to synthesize sn-glycerol 3-phosphate. Second, the mitochondrial outer membrane enzyme glycerol-3-phosphate acyltransferase esterifies an acyl-group to the sn-1 position of sn-glycerol 3-phosphate to form 1-acyl-sn-glycerol 3-phosphate (lysophosphatidic acid or LPA). The next three steps are localized to the endoplasmic reticulum membrane. The enzyme 1-acyl-sn-glycerol-3-phosphate acyltransferase converts LPA into phosphatidic acid (1,2-diacyl-sn-glycerol 3-phosphate) by esterifying an acyl-group to the sn-2 position of the glycerol backbone. Next, magnesium-dependent phosphatidate phosphatase catalyzes the conversion of phosphatidic acid into diacylglycerol. Last, the enzyme diacylglycerol O-acyltransferase synthesizes triacylglycerol from diacylglycerol and a fatty acyl-CoA.

Reactions among these elements:
1. Dihydroxyacetone phosphate + NADH => Glycerol 3-phosphate + NAD; enzyme: Glycerol-3-phosphate dehydrogenase [NAD(+)], cytoplasmic
2. Tetradecanoyl-CoA  + Glycerol 3-phosphate => Coenzyme A + LysoPA(14:0/0:0); enzyme: Glycerol-3-phosphate acyltransferase (Gpat2), glycerol-3-phosphate acyltransferase
3. LysoPA(14:0/0:0) + Clupanodonoyl-CoA => Coenzyme A + PA(14:0/22:5(7Z,10Z,13Z,16Z,19Z)); enzyme: 1-Acyl-sn-glycerol-3-phosphate acyltransferase
4. PA(14:0/22:5(7Z,10Z,13Z,16Z,19Z)) + Water => DG(14:0/22:5(7Z,10Z,13Z,16Z,19Z)/0:0) + Phosphate; enzyme: Phosphatidate phosphatase
5. DG(14:0/22:5(7Z,10Z,13Z,16Z,19Z)/0:0) + Eicosanoyl-CoA => TG(14:0/22:5(7Z,10Z,13Z,16Z,19Z)/20:0) + Coenzyme A; enzyme: Diacylglycerol O-acyltransferase

Proteins:
Glycerol-3-phosphate dehydrogenase [NAD(+)], cytoplasmic (Gpd1, Q5I0F4)

Metabolites:
Clupanodonoyl-CoA; Coenzyme A; DG(14:0/22:5(7Z,10Z,13Z,16Z,19Z)/0:0); Dihydroxyacetone phosphate; Eicosanoyl-CoA; Glycerol 3-phosphate; Hydrogen Ion; LysoPA(14:0/0:0); NAD; NADH; PA(14:0/22:5(7Z,10Z,13Z,16Z,19Z)); Phosphate; Tetradecanoyl-CoA ; TG(14:0/22:5(7Z,10Z,13Z,16Z,19Z)/20:0); Water

Pathway: De Novo Triacylglycerol Biosynthesis TG(14:0/22:5(7Z,10Z,13Z,16Z,19Z)/20:0) (PW169336)